Anthocyanin biosynthesis in Lacticaseibacillus rhamnosus LRHMDP3
Subsystem of Lactobacillus rhamnosus LRHMDP3 (Tjmoutinho/Lactobacillus), a genome-scale metabolic model of Lacticaseibacillus rhamnosus LRHMDP3. It holds 6 reactions and 1 gene.
The model file names no subsystems; reactions are grouped by the subsystem or pathway that their identifiers have in BiGG, VMH, KEGG or MetaCyc, so a group may be only a fragment of its pathway.

1. hydroxycinnamoyl-CoA:anthocyanidin 3,5-diglucoside 5-O-glucoside-6'''-O-hydroxycinnamoyltransferase, EC 2.3.1.153
   4-Coumaroyl-CoA + Pelargonin <-> CoA + Pelargonidin 3-O-beta-D-glucoside 5-O-(6-coumaroyl-beta-D-glucoside)  (cytosol)
   Genes: 1203259_._4_._peg_._1850

2. hydroxycinnamoyl-CoA:anthocyanidin 3,5-diglucoside 5-O-glucoside-6'''-O-hydroxycinnamoyltransferase, EC 2.3.1.153
   Caffeoyl-CoA + Cyanin <-> CoA + Cyanidin 3-glucoside 5-caffeoylglucoside  (cytosol)
   Genes: 1203259_._4_._peg_._1850

3. hydroxycinnamoyl-CoA:anthocyanidin 3,5-diglucoside 5-O-glucoside-6'''-O-hydroxycinnamoyltransferase, EC 2.3.1.153
   Caffeoyl-CoA + Delphin <-> CoA + Delphinidin 3-glucoside 5-caffoyl-glucoside  (cytosol)
   Genes: 1203259_._4_._peg_._1850

4. hydroxycinnamoyl-CoA:anthocyanidin 3,5-diglucoside 5-O-glucoside-6'''-O-hydroxycinnamoyltransferase, EC 2.3.1.153
   4-Coumaroyl-CoA + Delphin <-> CoA + Delphinidin 3-O-beta-D-glucoside 5-O-(6-coumaroyl-beta-D-glucoside)  (cytosol)
   Genes: 1203259_._4_._peg_._1850

5. hydroxycinnamoyl-CoA:anthocyanidin 3,5-diglucoside 5-O-glucoside-6'''-O-hydroxycinnamoyltransferase, EC 2.3.1.153
   Caffeoyl-CoA + Pelargonin <-> CoA + Pelargonidin 3-glucoside 5-caffeoylglucoside  (cytosol)
   Genes: 1203259_._4_._peg_._1850

6. hydroxycinnamoyl-CoA:anthocyanidin 3,5-diglucoside 5-O-glucoside-6'''-O-hydroxycinnamoyltransferase, EC 2.3.1.153
   4-Coumaroyl-CoA + Cyanin <-> CoA + Cyanidin 3-O-beta-D-glucoside 5-O-(6-coumaroyl-beta-D-glucoside)  (cytosol)
   Genes: 1203259_._4_._peg_._1850